One subsystem of 28188.26 (emmamglass/PATHGENN), a genome-scale metabolic model of Capnocytophaga canimorsus: 3 reactions and 3 genes.
The model file names no subsystems; reactions are grouped by the subsystem or pathway that their identifiers have in BiGG, VMH, KEGG or MetaCyc, so a group may be only a fragment of its pathway.
The model names genes by KEGG entries, such as fgi:OP10G_4641. These are probably homologs, not this organism's own genes.

1. scyllo-inositol:NADP+ oxidoreductase, EC 1.1.1.-, 1.1.1.371
   scyllo-Inositol + NADP <-> 2-Inosose + NADPH + H+  (cytosol)
   Genes: fgi:OP10G_4641

2. Scyllo-Inositol:Nad+ Oxidoreductase, EC 1.1.1.-, 1.1.1.370
   scyllo-Inositol + NAD <-> NADH + H+ + 2-Inosose  (cytosol)
   Genes: bkw:BkAM31D_22510

3. Myo-Inositol-Hexaphosphate 3-Phosphohydrolase, EC 3.1.3.62, 3.1.3.8
   Phytate + H2O <-> Inositol 1,2,4,5,6-pentakisphosphate + Phosphate  (cytosol)
   Genes: ccm:Ccan_23510

Subsystem: Inositol phosphate metabolism